Organism: Bacteroides coprophilus DSM 18228 = JCM 13818
Category: Metabolite Pathway / Metabolic
Propagated by homology from SMP0121348

Summary:
Fatty acid oxidation is also known as beta-oxidation. Fatty acids are an important energy source because they are anhydrous and can be reduced. Fatty acids are good sources of energy as they yield more energy than carbohydrates. The fatty acid oxidation pathway degrades fatty acids into acetyl-CoA under anaerobic and aerobic conditions. Enzymes of this pathway can process short and long chain fatty acids. The first step in the pathway is the conversion of acyl-CoA to enoyl-CoA. The pathway continues in a cycle, each turn removing two carbon atoms from the input acyl-CoA to produce acetyl-CoA. Each turn also produces NADH.

Pathway: Fatty Acid Oxidation (Hexanoate) (SMP0377774, PW384227)